Exchange/demand reaction in Lachnoclostridium sp YL32
Subsystem of AGORA2 Lachnoclostridium sp YL32, a genome-scale metabolic model of Lachnoclostridium sp YL32, version 2.01. It holds 138 reactions and 123 genes.
Reactions are grouped by the subsystem they have in other AGORA2 strains.

reaction | equation | compartment | EC | gene rule | PMID
Demand for ATP, Cytosolic | ATP + H2O => ADP + H+ + phosphate | cytoplasm | - | - | -
DNA replication | => DNA replication | cytoplasm | - | A4V08_RS03190 and A4V08_RS28345 and A4V08_RS16495 and (A4V08_RS21805 or A4V08_RS18115 or A4V08_RS02540) and A4V08_RS16865 and A4V08_RS33950 and A4V08_RS17410 and A4V08_RS31365 and A4V08_RS03460 and (A4V08_RS01645 or A4V08_RS01480) and unknown genes and (A4V08_RS14735 or A4V08_RS30680 or A4V08_RS05835 or A4V08_RS04805 or A4V08_RS31815) and A4V08_RS18135 and (A4V08_RS22405 or A4V08_RS02765 or A4V08_RS04440 or A4V08_RS04990 or A4V08_RS04775) and unknown gene and A4V08_RS18130 and A4V08_RS28350 and (A4V08_RS10345 or A4V08_RS08745) and (A4V08_RS18110 or A4V08_RS02535) and (A4V08_RS28800 or A4V08_RS05610) and (A4V08_RS14485 or A4V08_RS35735) | -
Protein biosynthesis | => Protein biosynthesis | cytoplasm | - | A4V08_RS23280 and A4V08_RS15860 and unknown gene and A4V08_RS07685 and A4V08_RS22510 and A4V08_RS23375 and A4V08_RS23335 and A4V08_RS18015 and A4V08_RS23305 and A4V08_RS23365 and A4V08_RS23370 and A4V08_RS19915 and A4V08_RS06120 and A4V08_RS03380 and A4V08_RS14270 and A4V08_RS35625 and A4V08_RS23345 and A4V08_RS13310 and A4V08_RS23290 and A4V08_RS02200 and (A4V08_RS04310 or A4V08_RS04965 or A4V08_RS04530) and A4V08_RS14480 and A4V08_RS15955 and A4V08_RS05885 and A4V08_RS23325 and A4V08_RS22530 and A4V08_RS23350 and A4V08_RS05590 and A4V08_RS00410 and A4V08_RS22535 and A4V08_RS22540 and A4V08_RS23420 and A4V08_RS14490 and A4V08_RS23330 and A4V08_RS23295 and A4V08_RS18145 and A4V08_RS23320 and A4V08_RS23315 and A4V08_RS16395 and A4V08_RS01100 and A4V08_RS03450 and (A4V08_RS19920 or A4V08_RS10155) and A4V08_RS09710 and A4V08_RS00195 and A4V08_RS08495 and A4V08_RS27730 and A4V08_RS10150 and A4V08_RS07700 and A4V08_RS23475 and A4V08_RS08180 and A4V08_RS23360 and A4V08_RS23285 and A4V08_RS23340 and A4V08_RS16465 and A4V08_RS10140 and A4V08_RS34650 and A4V08_RS13315 and A4V08_RS08490 and A4V08_RS00265 and A4V08_RS05880 and A4V08_RS23310 and A4V08_RS10145 and A4V08_RS23300 and A4V08_RS03180 and unknown gene and A4V08_RS23355 and A4V08_RS23410 and A4V08_RS23470 and A4V08_RS00090 and unknown gene and A4V08_RS23430 and A4V08_RS01440 and A4V08_RS00200 and A4V08_RS23275 and A4V08_RS01090 and A4V08_RS23415 and A4V08_RS23405 | -
RNA transcription | => RNA transcription | cytoplasm | - | A4V08_RS13380 and A4V08_RS13375 and A4V08_RS07745 and A4V08_RS15440 and unknown gene and A4V08_RS23425 and unknown gene and A4V08_RS01650 and A4V08_RS00080 and unknown gene and (A4V08_RS35315 or A4V08_RS06210 or A4V08_RS06245 or A4V08_RS05830) and A4V08_RS18150 and unknown gene | -
Boundary reactions, cytoplasm, leaves the system: 4-Hydroxy-benzyl alcohol; 5-deoxyribose; Hydroquinone; Biotin.
Boundary reactions, cytoplasm, both ways: 4,5-dihydroxy-2,3-pentanedione; Produced biomass; Peptidoglycan polymer (n-1 subunits).
Boundary reactions, extracellular, both ways: meso-2,6-Diaminoheptanedioate; 2-Dehydro-3-deoxy-D-gluconate; L-cysteate(1-); Acetate; Acetaldehyde; N-acetyl-D-glucosamine; Adenosylcobalamin; L-alanyl-L-aspartate; L-alanyl-L-glutamine; L-alanyl-L-glutamate; L-alanylglycine; L-alanyl-L-histidine; L-alanyl-L-leucine; L-alanyl-L-threonine; Allantoin; L-arabinose; Arbutin; L-arginine; Arsenobetaine; Biotin; butanesulfonate; calcium(2+); Cob(I)alamin; Cob(II)alamin; Cadmium; cellobiose; L-cysteinylglycine; Citrate; Chloride; Carbon dioxide; Co2+; chromate; cytosine; Cu2+; Dextrin; 2-deoxy-D-ribose; ethanesulfonate; Ethanol; Fe2+; Fe3+; Folate; Formate; D-Fructose; Fumarate; D-Galactose; galactitol; D-Glucosamine; D-glucose; L-glutamine; D-Glutamate; L-glutamate; Glycine; Glycyl-L-asparagine; Glycyl-L-aspartate; glycine betaine; Glycerol; Glycerol 3-phosphate; Gly-Cys; Glycyl-L-glutamine; Glycyl-L-glutamate; Glycylleucine; Glycyl-L-methionine; Glycylphenylalanine; Glycylproline; Glycyl-L-tyrosine; proton; Water; hexanesulfonate; Hg2+; Hypoxanthine; L-isoleucine; Isethionic acid; potassium; L-lactate; Lactose; L-leucine; Maltose; Maltohexaose; maltotriose; D-Mannose; Melibiose; D-Methionine; L-methionine; L-methionyl-L-alanine; L-methionine-R-sulfoxide; L-Methionine Sulfoxide; magnesium; Mn2+; D-Mannitol; 3-(n-Morpholino)Propanesulfonic Acid; Menaquinone 7; methanesulfonate; Sodium; Ammonium; NMN; Nitrate; O2; octadecanoate (n-C18:0); Ornithine; Lead; L-phenylalanine; Protoheme; hydrogenphosphate; (R)-Pantothenate; Diphosphate; L-proline; Putrescine; D-ribose; Riboflavin; Salicin; D-glucitol; L-serine; Siroheme; sulfate; Spermidine; Succinate; Sucrose; sulfoacetate; Taurine; Thiamin; Trehalose; L-tyrosine; uracil; L-valine; Xanthine; aldehydo-D-xylose; Zinc.

Genes: A4V08_RS03190, A4V08_RS28345, A4V08_RS16495, A4V08_RS21805, A4V08_RS18115, A4V08_RS02540, A4V08_RS16865, A4V08_RS33950, A4V08_RS17410, A4V08_RS31365, A4V08_RS03460, A4V08_RS01645, A4V08_RS01480, A4V08_RS14735, A4V08_RS30680, A4V08_RS05835, A4V08_RS04805, A4V08_RS31815, A4V08_RS18135, A4V08_RS22405, A4V08_RS02765, A4V08_RS04440, A4V08_RS04990, A4V08_RS04775, A4V08_RS18130, A4V08_RS28350, A4V08_RS10345, A4V08_RS08745, A4V08_RS18110, A4V08_RS02535, A4V08_RS28800, A4V08_RS05610, A4V08_RS14485, A4V08_RS35735, A4V08_RS23280, A4V08_RS15860, A4V08_RS07685, A4V08_RS22510, A4V08_RS23375, A4V08_RS23335, A4V08_RS18015, A4V08_RS23305, A4V08_RS23365, A4V08_RS23370, A4V08_RS19915, A4V08_RS06120, A4V08_RS03380, A4V08_RS14270, A4V08_RS35625, A4V08_RS23345, A4V08_RS13310, A4V08_RS23290, A4V08_RS02200, A4V08_RS04310, A4V08_RS04965, A4V08_RS04530, A4V08_RS14480, A4V08_RS15955, A4V08_RS05885, A4V08_RS23325, A4V08_RS22530, A4V08_RS23350, A4V08_RS05590, A4V08_RS00410, A4V08_RS22535, A4V08_RS22540, A4V08_RS23420, A4V08_RS14490, A4V08_RS23330, A4V08_RS23295, A4V08_RS18145, A4V08_RS23320, A4V08_RS23315, A4V08_RS16395, A4V08_RS01100, A4V08_RS03450, A4V08_RS19920, A4V08_RS10155, A4V08_RS09710, A4V08_RS00195, A4V08_RS08495, A4V08_RS27730, A4V08_RS10150, A4V08_RS07700, A4V08_RS23475, A4V08_RS08180, A4V08_RS23360, A4V08_RS23285, A4V08_RS23340, A4V08_RS16465, A4V08_RS10140, A4V08_RS34650, A4V08_RS13315, A4V08_RS08490, A4V08_RS00265, A4V08_RS05880, A4V08_RS23310, A4V08_RS10145, A4V08_RS23300, A4V08_RS03180, A4V08_RS23355, A4V08_RS23410, A4V08_RS23470, A4V08_RS00090, A4V08_RS23430, A4V08_RS01440, A4V08_RS00200, A4V08_RS23275, A4V08_RS01090, A4V08_RS23415, A4V08_RS23405, A4V08_RS13380, A4V08_RS13375, A4V08_RS07745, A4V08_RS15440, A4V08_RS23425, A4V08_RS01650, A4V08_RS00080, A4V08_RS35315, A4V08_RS06210, A4V08_RS06245, A4V08_RS05830, A4V08_RS18150